One subsystem of SRR9219862.asm1 (Gibbons-Lab/2021_microbiome_course_data), a genome-scale metabolic model of an organism or community that the file does not name: 17 reactions and 33 genes.
The model file names no subsystems; reactions are grouped by the subsystem or pathway that their identifiers have in BiGG, VMH, KEGG or MetaCyc, so a group may be only a fragment of its pathway.

1. 4-hydroxy-L-threonine aldolase
   4-Hydroxy-L-threonine <-> Glycolaldehyde + Glycine  (cytosol)
   Genes: k141_903_51

2. Glycine hydroxymethyltransferase, reversible, EC 2.1.2.1
   L-Serine + 5,6,7,8-Tetrahydrofolate <-> Glycine + H2O + 5,10-Methylenetetrahydrofolate  (cytosol)
   Genes: k141_553_41 or k141_588_114 or k141_748_1

3. Glycine C-acetyltransferase, EC 2.3.1.29, 2.3.1.37
   Acetyl-CoA + Glycine <-> L-2-Amino-3-oxobutanoate + CoA  (cytosol)
   Genes: k141_402_57

4. (S)-alpha-hydroxyglutarate dehydrogenase, EC 1.1.1.272, 1.1.1.399
   (S)-2-Hydroxyglutarate + NAD+ <-> 2-Oxoglutarate + H+ + NADH  (cytosol)
   Genes: k141_595_66

5. D-serine dehydrogenase
   NADP+ + D-Serine <-> 2-Aminomalonate semialdehyde + H+ + NADPH  (cytosol)
   Genes: k141_625_37

6. L-serine dehydrogenase, EC 1.1.1.276
   NADP+ + L-Serine <-> 2-Aminomalonate semialdehyde + H+ + NADPH  (cytosol)
   Genes: k141_625_37

7. Glycerate kinase, EC 2.7.1.165, 2.7.1.31
   ATP + (R)-Glycerate -> D-Glycerate 2-phosphate + ADP + H+  (cytosol)
   Genes: k141_1212_6 or k141_75_142 or k141_992_73

8. Homoserine dehydrogenase  NADH   irreversible, EC 1.1.1.3
   L-Aspartate 4-semialdehyde + H+ + NADH -> L-Homoserine + NAD+  (cytosol)
   Genes: k141_358_12 or k141_460_1

9. Phosphoglycerate dehydrogenase, EC 1.1.1.95
   3-Phospho-D-glycerate + NAD+ -> 3-Phosphohydroxypyruvate + H+ + NADH  (cytosol)
   Genes: k141_1111_19 or k141_373_68 or k141_595_66 or (k141_373_68 and k141_595_66)

10. Phosphoserine transaminase, EC 2.6.1.52
   3-Phosphohydroxypyruvate + L-Glutamate -> 2-Oxoglutarate + O-Phospho-L-serine  (cytosol)
   Genes: k141_903_18

11. Phosphoserine phosphatase (L-serine), EC 3.1.3.3
   H2O + O-Phospho-L-serine -> Phosphate + L-Serine  (cytosol)
   Genes: k141_155_25 or k141_476_2 or k141_715_56 or (k141_155_25 and k141_505_2)

12. L-serine deaminase, EC 4.3.1.15, 4.3.1.17, 4.3.1.19
   L-Serine -> Ammonium + Pyruvate  (cytosol)
   Genes: k141_144_18 or k141_342_51 or k141_89_8 or k141_902_109 or k141_992_66 or k141_992_71 or (k141_144_18 and k141_902_109)

13. Phospho-L-serine phosphatase (periplasmic), EC 3.1.3.3
   H2O + O-Phospho-L-serine -> Phosphate + L-Serine  (periplasm)
   Genes: k141_330_64 or k141_75_17

14. Sarcosine oxidase, EC 1.5.3.1
   H2O + O2 + Sarcosine -> Formaldehyde + Glycine + Hydrogen peroxide  (cytosol)
   Genes: k141_588_111 or k141_834_28

15. D-serine deaminase, EC 4.3.1.18
   D-Serine -> Ammonium + Pyruvate  (cytosol)
   Genes: k141_1080_113 or k141_902_109

16. S-2-hydroxyglutarate oxidase
   (S)-2-Hydroxyglutarate + O2 -> 2-Oxoglutarate + Hydrogen peroxide  (cytosol)
   Genes: k141_1212_125

17. L-threonine dehydrogenase, EC 1.1.1.103
   NAD+ + L-Threonine -> L-2-Amino-3-oxobutanoate + H+ + NADH  (cytosol)
   Genes: k141_402_30 or k141_402_56

Genes: k141_903_51, k141_595_66, k141_625_37, k141_553_41, k141_588_114, k141_748_1, k141_402_57, k141_1212_6, k141_75_142, k141_992_73, k141_358_12, k141_460_1, k141_1111_19, k141_373_68, k141_903_18, k141_155_25, k141_476_2, k141_715_56, k141_505_2, k141_330_64, k141_75_17, k141_588_111, k141_834_28, k141_1080_113, k141_902_109, k141_144_18, k141_342_51, k141_89_8, k141_992_66, k141_992_71, k141_1212_125, k141_402_30, k141_402_56

Subsystem: Glycine and Serine Metabolism